Inositol phosphate metabolism in Aeromonas hydrophila subsp hydrophila ATCC 7966
Subsystem of AGORA2 Aeromonas hydrophila subsp hydrophila ATCC 7966, a genome-scale metabolic model of Aeromonas hydrophila subsp hydrophila ATCC 7966, version 2.01. It holds 3 reactions and 1 gene.

- H2O + 1D-myo-inositol 1-phosphate(2-) => myo-inositol + phosphate in the cytosol. Myo-Inositol 1-Phosphatase (EC 3.1.3.25), encoded by g.26547.CDS.1538. Rhea 27673; KEGG R01185; MetaNetX MNXR101570.
- H2O + 1D-myo-inositol 3-phosphate(2-) => myo-inositol + phosphate in the cytosol. Myo-Inositol 3-Phosphatase (EC 3.1.3.25), encoded by g.26547.CDS.1538. Rhea 30742; KEGG R01187; MetaNetX MNXR101574.
- H2O + 1D-myo-inositol 4-phosphate(2-) => myo-inositol + phosphate in the cytosol. Myo-Inositol 4-Phosphatase (EC 3.1.3.25), encoded by g.26547.CDS.1538. Rhea 30738; KEGG R01186; MetaNetX MNXR101579.